One subsystem of m9-EX_glc_e:3.72-EX_glcn_e:3.72Context_Model (extrevaro/e-merlin), a genome-scale metabolic model of Pseudomonas putida KT2440: 5 reactions and 4 genes.
The model file names no subsystems; reactions are grouped by the subsystem or pathway that their identifiers have in BiGG, VMH, KEGG or MetaCyc, so a group may be only a fragment of its pathway.

reaction | equation | compartment | EC | gene rule | PMID
Trans-aconitate methyltransferase | Trans-Aconitate + S-Adenosyl-L-methionine → E-3-carboxy-2-pentenedioate 6-methyl ester + S-Adenosyl-L-homocysteine | cytosol | 2.1.1.144 | PP_2545 | -
Manose epimerase | D-Mannose ⇌ D-Glucose | cytosol | - | PP_1014 | -
1,3-propanediol dehydrogenase | H+ + L-Lactaldehyde + NADPH ⇌ NADP+ + 1,3-Propanediol | cytosol | - | PP_2492 | -
Aldehyde dehydrogenase (propanal, NADP) | H2O + NADP+ + Propanal → 2 H+ + NADPH + Propionate (n-C3:0) | cytosol | - | PP_2492 | -
Ring 1 2 epoxyphenylacetyl CoA thioesterase | H2O + Ring 1,2-epoxyphenylacetyl-CoA → CoA + Ring 1 2 epoxyphenylacetate | cytosol | - | PP_3285 | -

Genes: PP_2545, PP_1014, PP_2492, PP_3285

Subsystem: Alternate Carbon